glycolate and glyoxylate degradation I in Flavonifractor plautii
Subsystem of YL31 (AGStecher/OMM12-Resource), a genome-scale metabolic model of Flavonifractor plautii. It holds 7 reactions and 3 genes.

reaction | equation | compartment | EC | gene rule | PMID
rxn08655_c0: Glycolate oxidase | Ubiquinone-8 + Glycolate -> Glyoxalate + Ubiquinol-8 | cytosol | 1.1.99.14 | - | -
rxn00010_c0: glyoxylate carboxy-lyase (dimerizing; tartronate-semialdehyde-forming) | H+ + 2 Glyoxalate -> CO2 + Tartronate semialdehyde | cytosol | 4.1.1.47 | QQR05174_1 | -
rxn01280_c0: (R)-Glycerate:NAD+ oxidoreductase | H+ + Tartronate semialdehyde + NADH -> NAD + Glycerate | cytosol | 1.1.1.60 | QQR04742_1 | -
rxn08647_c0: ATP:(R)-glycerate 2-phosphotransferase | ATP + Glycerate -> H+ + ADP + 2-Phospho-D-glycerate | cytosol | 2.7.1.165 | QQR04740_1 | -
rxn01281_c0: (R)-Glycerate:NADP+ oxidoreductase | H+ + Tartronate semialdehyde + NADPH -> NADP + Glycerate | cytosol | 1.1.1.60 | QQR04742_1 | -
rxn11933_c0: Glycolate:(FAD) 2-oxidoreductase | H+ + FAD + Glycolate -> Glyoxalate + FADH2 | cytosol | 1.1.99.14 | - | -
rxn34300_c0: Glycolate dehydrogenase (NAD) | NAD + Glycolate -> H+ + Glyoxalate + NADH | cytosol | 1.1.99.14 | - | -

Genes: QQR05174_1, QQR04742_1, QQR04740_1